Enterobacter-Hormaechei (paromita98/RECONSTRUCTION-OF-GENOME-SCALE-METABOLIC-MODEL): NAD/NADP-NADH/NADPH cytosolic interconversion (yeast)
Organism: Enterobacter hormaechei
19 reactions and 17 genes.

1. ATP:NAD+ 2'-phosphotransferase (rxn00077_c0), EC 2.7.1.23
   ATP + NAD -> H+ + ADP + NADP  (cytosol)
   Genes: NZ_CP035385_1_3562109_3562984

2. ATP:NADH 2'-phosphotransferase (rxn00078_c0), EC 2.7.1.86, 2.7.1.96
   ATP + NADH -> H+ + ADP + NADPH  (cytosol)

3. Isocitrate:NADP+ oxidoreductase (decarboxylating) (rxn00198_c0), EC 1.1.1.42
   NADP + Isocitrate -> CO2 + 2-Oxoglutarate + NADPH  (cytosol)
   Genes: NZ_CP035385_1_1803129_1804367

4. Acetaldehyde:NADP+ oxidoreductase (rxn00507_c0), EC 1.2.1.4
   H2O + NADP + Acetaldehyde -> 2 H+ + NADPH + Acetate  (cytosol)
   Genes: NZ_CP035385_1_1187031_1185580 or NZ_CP035385_1_2208877_2210373 or NZ_CP035385_1_2261572_2263008 or NZ_CP035385_1_2338195_2339535 or NZ_CP035385_1_2487353_2485905 or NZ_CP035385_1_3870163_3868730 or NZ_CP035385_1_4301117_4299681 or NZ_CP035385_1_4646031_4644496 or NZ_CP035385_1_571704_573062 or NZ_CP035385_1_590638_589175

5. D-glucose-6-phosphate:NADP+ 1-oxidoreductase (rxn00604_c0), EC 1.1.1.49
   NADP + D-glucose-6-phosphate <-> H+ + NADPH + 6-phospho-D-glucono-1-5-lactone  (cytosol)
   Genes: NZ_CP035385_1_2840165_2838729

6. beta-D-Glucose-6-phosphate:NADP+ 1-oxoreductase (rxn01975_c0), EC 1.1.1.49
   NADP + beta-D-Glucose 6-phosphate <-> H+ + NADPH + 6-phospho-D-glucono-1-5-lactone  (cytosol)
   Genes: NZ_CP035385_1_2840165_2838729

7. D-glucose-6-phosphate:NADP+ 1-oxidoreductase (rxn15072_c0), EC 1.1.1.49
   NADP + 6-O-phosphonato-alpha-D-glucopyranose <-> H+ + NADPH + 6-phospho-D-glucono-1-5-lactone  (cytosol)
   Genes: NZ_CP035385_1_2840165_2838729

8. Isocitrate:NADP+ oxidoreductase (decarboxylating) (rxn01387_c0), EC 1.1.1.42
   NADP + Isocitrate <-> H+ + NADPH + Oxalosuccinate  (cytosol)
   Genes: NZ_CP035385_1_1803129_1804367

9. oxalosuccinate carboxy-lyase (2-oxoglutarate-forming) (rxn00199_c0), EC 1.1.1.42
   H+ + Oxalosuccinate -> CO2 + 2-Oxoglutarate  (cytosol)
   Genes: NZ_CP035385_1_1803129_1804367

10. Isocitrate:NADP+ oxidoreductase (rxn15278_c0), EC 1.1.1.42
   NADP + D-threo-Isocitric acid <-> H+ + NADPH + Oxalosuccinate  (cytosol)
   Genes: NZ_CP035385_1_1803129_1804367

11. Isocitrate:NADP+ oxidoreductase (rxn15279_c0), EC 1.1.1.42
   NADP + D-erythro-Isocitric acid <-> H+ + NADPH + Oxalosuccinate  (cytosol)
   Genes: NZ_CP035385_1_1803129_1804367

12. 6-Oxohexanoate:NADP oxidoreductase (rxn03455_c0), EC 1.2.1.4
   H2O + NADP + 6-Oxohexanoate <-> 2 H+ + NADPH + Adipate  (cytosol)
   Genes: NZ_CP035385_1_1187067_1185586 or NZ_CP035385_1_2208877_2210373 or NZ_CP035385_1_2261572_2263008 or NZ_CP035385_1_2338195_2339535 or NZ_CP035385_1_2487326_2485905 or NZ_CP035385_1_3870157_3868727 or NZ_CP035385_1_4301117_4299681 or NZ_CP035385_1_4646031_4644496 or NZ_CP035385_1_571665_573062 or NZ_CP035385_1_590638_589175

13. NAD kinase (GTP) (rxn10056_c0), EC 2.7.1.23
   NAD + GTP -> H+ + NADP + GDP  (cytosol)
   Genes: NZ_CP035385_1_3562109_3562984

14. NAD kinase (dATP) (rxn10057_c0), EC 2.7.1.23
   NAD + dATP -> H+ + NADP + dADP  (cytosol)
   Genes: NZ_CP035385_1_3562109_3562984

15. NAD kinase (dGTP) (rxn10058_c0), EC 2.7.1.23
   NAD + dGTP -> H+ + NADP + dGDP  (cytosol)
   Genes: NZ_CP035385_1_3562109_3562984

16. NAD kinase (dCTP) (rxn10059_c0), EC 2.7.1.23
   NAD + dCTP -> H+ + NADP + dCDP  (cytosol)
   Genes: NZ_CP035385_1_3562109_3562984

17. NAD kinase (dTTP) (rxn10060_c0), EC 2.7.1.23
   NAD + TTP -> H+ + NADP + dTDP  (cytosol)
   Genes: NZ_CP035385_1_3562109_3562984

18. Isocitrate:NADP+ oxidoreductase (decarboxylating) (rxn15022_c0), EC 1.1.1.42
   NADP + D-threo-Isocitric acid -> CO2 + 2-Oxoglutarate + NADPH  (cytosol)
   Genes: NZ_CP035385_1_1803129_1804367

19. Isocitrate:NADP+ oxidoreductase (decarboxylating) (rxn15023_c0), EC 1.1.1.42
   NADP + D-erythro-Isocitric acid -> CO2 + 2-Oxoglutarate + NADPH  (cytosol)
   Genes: NZ_CP035385_1_1803129_1804367